Caccovivens_sp930979925_corn_gapFilled_adapted (ParkinsonLab/Chicken_microbiome): Transport
Organism: an organism or community that the file does not name
49 reactions and 1 gene.
The model file names no subsystems; reactions are grouped by the subsystem or pathway that their identifiers have in BiGG, VMH, KEGG or MetaCyc, so a group may be only a fragment of its pathway.

reaction | equation | compartment | EC | gene rule | PMID
rxn05513_c0: calcium efflux  via ABC system | ATP [cytosol] + H2O [cytosol] + Ca2+ [cytosol] -> H+ [cytosol] + ADP [cytosol] + Phosphate [cytosol] + Ca2+ [extracellular space] | several | 3.6.3.-, 3.6.3.8, 7.2.2.h | k141_226_4264_6207 | -
rxn08924_c0: Mg2+-importing ATPase | ATP [cytosol] + H2O [cytosol] + Mg [extracellular space] -> H+ [cytosol] + ADP [cytosol] + Phosphate [cytosol] + Mg [cytosol] | several | 3.6.3.2, 7.2.2.m | k141_226_4264_6207 | -
rxn05481_c0: 5-Methylthio-D-ribose transport in/out via proton symport | H+ [extracellular space] + 5-Methylthio-D-ribose [extracellular space] <-> H+ [cytosol] + 5-Methylthio-D-ribose [cytosol] | several | - | - | -
rxn05634_c0: propionate transp or t in via proton symp or t | H+ [extracellular space] + Propionate [extracellular space] <-> H+ [cytosol] + Propionate [cytosol] | several | 2.A.20.-.- | - | -
rxn07921_c0: (S)-Propane-1,2-diol transport via diffusion (extracellular to periplasm) | 1,2-Propanediol [cytosol] <-> 1,2-Propanediol [extracellular space] | several | - | - | -
rxn08032_c0: acetaldehyde transport via diffusion (extracellular to periplasm) | Acetaldehyde [cytosol] <-> Acetaldehyde [extracellular space] | several | - | - | -
rxn08276_c0: Cyanide transport via diffusion (extracellular to periplasm) | HCN [cytosol] <-> HCN [extracellular space] | several | - | - | -
rxn08359_c0: Dimethyl sulfide transport via diffusion (extracellular to periplasm) | Methyl sulfide [cytosol] <-> Methyl sulfide [extracellular space] | several | - | - | -
rxn08461_c0: formaldehyde transport via diffusion (extracellular to periplasm) | Formaldehyde [cytosol] <-> Formaldehyde [extracellular space] | several | - | - | -
rxn08635_c0: Glyceraldehyde transport via diffusion (extracellular to periplasm) | D-Glyceraldehyde [cytosol] <-> D-Glyceraldehyde [extracellular space] | several | - | - | -
rxn08956_c0: molybdate transport via diffusion (extracellular to periplasm) | Molybdate [cytosol] <-> Molybdate [extracellular space] | several | - | - | -
rxn08966_c0: nitrious oxide transport via diffusion (extracellular to periplasm) | Nitrous oxide [cytosol] <-> Nitrous oxide [extracellular space] | several | - | - | -
rxn09008_c0: nitric oxide transport via diffusion (extracellular to periplasm) | NO [cytosol] <-> NO [extracellular space] | several | - | - | -
rxn09169_c0: propanal transport via diffusion (extracellular to periplasm) | Propanal [cytosol] <-> Propanal [extracellular space] | several | - | - | -
rxn09317_c0: Trimethylamine N-oxide transport via diffusion (extracellular to periplasm) | (CH3)3NO [cytosol] <-> (CH3)3NO [extracellular space] | several | - | - | -
rxn10470_c0: Methanethiol Transport | MTTL [extracellular space] <-> MTTL [cytosol] | several | - | - | -
rxn10471_c0: Methane Transport | Methane [extracellular space] <-> Methane [cytosol] | several | - | - | -
rxn10577_c0: Nitrogen exchange, diffusion | N2 [extracellular space] <-> N2 [cytosol] | several | - | - | -
rxn31154_c0: Ex16 | hn [extracellular space] <-> hn [cytosol] | several | - | - | -
rxn39175_c0: TrnRxn_cpd03662 | n-Butanol [cytosol] <-> n-Butanol [extracellular space] | several | - | - | -
rxn90022_c0: Acetone diffusion | Acetone [cytosol] <-> Acetone [extracellular space] | several | - | - | -
rxn90023_c0 | 1,3-Propanediol [cytosol] <-> 1,3-Propanediol [extracellular space] | several | - | - | -
rxn05211_c0: Transport of citrate, extracellular | 3 H+ [extracellular space] + Citrate [extracellular space] <-> 3 H+ [cytosol] + Citrate [cytosol] | several | 2.A.1.6.- | - | -
rxn05224_c0: Riboflavin permease | Riboflavin [extracellular space] <-> Riboflavin [cytosol] | several | - | - | -
rxn05226_c0: D-glucose transport via PEP:Pyr PTS | D-Glucose [extracellular space] + Phosphoenolpyruvate [cytosol] -> Pyruvate [cytosol] + D-glucose-6-phosphate [cytosol] | several | - | - | -
rxn05243_c0: Branched chain amino acid:H+ symporter (Leucine) | H+ [extracellular space] + L-Leucine [extracellular space] <-> H+ [cytosol] + L-Leucine [cytosol] | several | - | - | -
rxn05244_c0: Branched chain amino acid:H+ symporter (Isoleucine) | H+ [extracellular space] + L-Isoleucine [extracellular space] <-> H+ [cytosol] + L-Isoleucine [cytosol] | several | - | - | -
rxn05297_c0: GLUt2 | H+ [extracellular space] + L-Glutamate [extracellular space] <-> H+ [cytosol] + L-Glutamate [cytosol] | several | - | - | -
rxn05299_c0: HISt2 | H+ [extracellular space] + L-Histidine [extracellular space] <-> H+ [cytosol] + L-Histidine [cytosol] | several | - | - | -
rxn05303_c0: Arginine symporter | H+ [extracellular space] + L-Arginine [extracellular space] <-> H+ [cytosol] + L-Arginine [cytosol] | several | - | - | -
rxn05308_c0: Pantothenate reversible transport via proton symport | H+ [extracellular space] + PAN [extracellular space] <-> H+ [cytosol] + PAN [cytosol] | several | - | - | -
rxn05485_c0: N-Acetyl-D-glucosamine transport via PEP:Pyr PTS | N-Acetyl-D-glucosamine [extracellular space] + Phosphoenolpyruvate [cytosol] -> Pyruvate [cytosol] + N-Acetyl-D-glucosamine 6-phosphate [cytosol] | several | - | - | -
rxn05618_c0: manganese transport in via proton antiport | 2 H+ [cytosol] + Mn2+ [extracellular space] <-> 2 H+ [extracellular space] + Mn2+ [cytosol] | several | 2.A.55.-.- | - | -
rxn05651_c0: sulfate transport in via proton symport | 2 H+ [extracellular space] + Sulfate [extracellular space] <-> 2 H+ [cytosol] + Sulfate [cytosol] | several | 2.A.53.-.- | - | -
rxn05654_c0: Transport of succinate, extracellular | 2 H+ [extracellular space] + Succinate [extracellular space] <-> 2 H+ [cytosol] + Succinate [cytosol] | several | 2.A.56.-.- | - | -
rxn05655_c0: sucrose transport via PEP:Pyr PTS | Sucrose [extracellular space] + Phosphoenolpyruvate [cytosol] -> Pyruvate [cytosol] + 6-Phosphosucrose [cytosol] | several | - | - | -
rxn05669_c0: L-valine transport in via proton symport | H+ [extracellular space] + L-Valine [extracellular space] <-> H+ [cytosol] + L-Valine [cytosol] | several | - | - | -
rxn05671_c0: D-xylose transport in via proton symport | H+ [extracellular space] + Xylose [extracellular space] <-> H+ [cytosol] + Xylose [cytosol] | several | - | - | -
rxn08187_c0: Lysine/Cadaverine antiporter (periplasm) | H+ [extracellular space] + L-Lysine [extracellular space] + Cadaverine [cytosol] <-> H+ [cytosol] + L-Lysine [cytosol] + Cadaverine [extracellular space] | several | - | - | -
rxn08240_c0: cobalt (Co+2) transport out via proton antiport (periplasm) | 2 H+ [extracellular space] + Co2+ [cytosol] <-> 2 H+ [cytosol] + Co2+ [extracellular space] | several | - | - | -
rxn08275_c0: copper transport out via proton antiport | H+ [extracellular space] + Cu2+ [cytosol] <-> H+ [cytosol] + Cu2+ [extracellular space] | several | - | - | -
rxn08454_c0: fatty-acid-CoA ligase (octadecanoate transport via vectoral Co-A coupling) | ATP [cytosol] + CoA [cytosol] + H+ [extracellular space] + ocdca [extracellular space] -> AMP [cytosol] + 2 H+ [cytosol] + PPi [cytosol] + strcoa [cytosol] | several | 6.2.1.3 | - | -
rxn09306_c0: L-threonine  via sodium symport (periplasm) | Na+ [extracellular space] + L-Threonine [extracellular space] <-> Na+ [cytosol] + L-Threonine [cytosol] | several | - | - | -
rxn09657_c0: Thiamine transporter | H+ [extracellular space] + Thiamin [extracellular space] <-> H+ [cytosol] + Thiamin [cytosol] | several | - | - | -
rxn09672_c0: L-methionine reversible transport via proton symport | H+ [extracellular space] + L-Methionine [extracellular space] <-> H+ [cytosol] + L-Methionine [cytosol] | several | - | - | -
rxn09680_c0: Glycoaldehydye reversible transport | Glycolaldehyde [extracellular space] <-> Glycolaldehyde [cytosol] | several | - | - | -
rxn10124_c0: NADH dehydrogenase (demethylmenaquinone-8 & 2.8 protons) | 3.8 H+ [cytosol] + NADH [cytosol] + 2-Demethylmenaquinone 8 [cytosol] -> NAD [cytosol] + 2.8 H+ [extracellular space] + 2-Demethylmenaquinol 8 [cytosol] | several | 7.1.1.2, 1.6.5.3 | - | -
rxn90057_c0: ferredoxin hydrogenase (chemiosmosis) | 4 H+ [cytosol] + 2 Reducedferredoxin [cytosol] <-> 2 H+ [extracellular space] + 2 Oxidizedferredoxin [cytosol] + H2 [cytosol] | several | 1.12.7.2 | - | -
rxn08691_c0: hydrogen transport via diffusion (extracellular to periplasm) | H2 [cytosol] <-> H2 [extracellular space] | several | - | - | -